Cardiolipin Biosynthesis CL(i-12:0/i-16:0/i-19:0/i-13:0) (SMP0052594, PW053502)

Organism: Homo sapiens
Category: Disease

Summary
Cardiolipin (CL) is an important component of the inner mitochondrial membrane where it constitutes about 20% of the total lipid composition. It is essential for the optimal function of numerous enzymes that are involved in mitochondrial energy metabolism. (Wikipedia) Cardiolipin biosynthesis occurs mainly in the mitochondria, but there also exists an alternative synthesis route for CDP-diacylglycerol that takes place in the endoplasmic reticulum. This second route may supplement this pathway. All membrane-localized enzymes are coloured dark green in the image. First, dihydroxyacetone phosphate (or glycerone phosphate) from glycolysis is used by the cytosolic enzyme glycerol-3-phosphate dehydrogenase [NAD(+)] to synthesize sn-glycerol 3-phosphate. Second, the mitochondrial outer membrane enzyme glycerol-3-phosphate acyltransferase esterifies an acyl-group to the sn-1 position of sn-glycerol 3-phosphate to form 1-acyl-sn-glycerol 3-phosphate (lysophosphatidic acid or LPA). Third, the enzyme 1-acyl-sn-glycerol-3-phosphate acyltransferase converts LPA into phosphatidic acid (PA or 1,2-diacyl-sn-glycerol 3-phosphate) by esterifying an acyl-group to the sn-2 position of the glycerol backbone. PA is then transferred to the inner mitochondrial membrane to continue cardiolipin synthesis. Fourth, magnesium-dependent phosphatidate cytidylyltransferase catalyzes the conversion of PA into CDP-diacylglycerol. Fifth, CDP-diacylglycerol--glycerol-3-phosphate 3-phosphatidyltransferase synthesizes phosphatidylglycerophosphate (PGP). Sixth, phosphatidylglycerophosphatase and protein-tyrosine phosphatase dephosphorylates PGP to form phosphatidylglycerol (PG). Last, cardiolipin synthase catalyzes the synthesis of cardiolipin by transferring a phosphatidyl group from a second CDP-diacylglycerol to PG. It requires a divalent metal cation cofactor. Newly synthesized cardiolipins undergo remodeling, a process carried out by the enzyme tafazzin. A mutated tafazzin gene disrupts this post-synthetic remodeling and causes Barth syndrome (BTHS), an X-linked human disease (PMID: 16973164). BTHS patients seem to lack acyl specificity and consequently, many potential cardiolipin species can exist (PMID: 16226238).

Proteins
Phosphatidate cytidylyltransferase 2 (CDS2, O95674); Cardiolipin synthase (CRLS1, Q9UJA2); CDP-diacylglycerol--glycerol-3-phosphate 3-phosphatidyltransferase, mitochondrial (PGS1, Q32NB8); Glycerol-3-phosphate acyltransferase 1, mitochondrial (GPAM, Q9HCL2); Glycerol-3-phosphate dehydrogenase [NAD(+)], cytoplasmic (GPD1, P21695); Phosphatidylglycerophosphatase and protein-tyrosine phosphatase 1 (PTPMT1, Q8WUK0); 1-acyl-sn-glycerol-3-phosphate acyltransferase epsilon (AGPAT5, Q9NUQ2)

Metabolites
CDP-DG(i-12:0/i-16:0); CDP-DG(i-19:0/i-13:0); CL(i-12:0/i-16:0/i-19:0/i-13:0); Coenzyme A; Cytidine monophosphate; Cytidine triphosphate; Dihydroxyacetone phosphate; Glycerol 3-phosphate; Hydrogen Ion; Isododecanoyl-CoA; Isohexadecanoyl-CoA; LPA(i-12:0/0:0); NAD; NADH; PA(i-12:0/i-16:0); PG(i-12:0/i-16:0); PGP(i-12:0/i-16:0); Phosphate; Pyrophosphate; Water

Steps
1. NADH + Dihydroxyacetone phosphate + Hydrogen Ion => NAD + Glycerol 3-phosphate; catalysed by Glycerol-3-phosphate dehydrogenase [NAD(+)], cytoplasmic (GPD1)
2. Isododecanoyl-CoA + Glycerol 3-phosphate => Coenzyme A + LPA(i-12:0/0:0); catalysed by Glycerol-3-phosphate acyltransferase 1, mitochondrial (GPAM)
3. LPA(i-12:0/0:0) + Isohexadecanoyl-CoA => Coenzyme A + PA(i-12:0/i-16:0); catalysed by 1-acyl-sn-glycerol-3-phosphate acyltransferase epsilon (AGPAT5)
4. Cytidine triphosphate + PA(i-12:0/i-16:0) => CDP-DG(i-12:0/i-16:0) + Pyrophosphate; catalysed by Phosphatidate cytidylyltransferase 2 (CDS2); EC 2.7.7.41
5. CDP-DG(i-12:0/i-16:0) + Glycerol 3-phosphate => Cytidine monophosphate + PGP(i-12:0/i-16:0); catalysed by CDP-diacylglycerol--glycerol-3-phosphate 3-phosphatidyltransferase, mitochondrial (PGS1); EC 2.7.8.5
6. Water + PGP(i-12:0/i-16:0) => PG(i-12:0/i-16:0) + Phosphate; catalysed by Phosphatidylglycerophosphatase and protein-tyrosine phosphatase 1 (PTPMT1)
7. CDP-DG(i-19:0/i-13:0) + PG(i-12:0/i-16:0) => Cytidine monophosphate + CL(i-12:0/i-16:0/i-19:0/i-13:0); catalysed by Cardiolipin synthase (CRLS1)

Linked pathways
Glycolysis via Dihydroxyacetone phosphate

References
PMID 16678169, PMID 21173190, PMID 22409430, PMID 18238778, PMID 16460752, PMID 24549054, PMID 7772607, PMID 14702039, PMID 17974005